MetaCyc:pyridoxal 5'-phosphate salvage I in an organism or community that the file does not name
Subsystem of Model Exported from COBRA Toolbox (emilpaulitz/PCM), a genome-scale metabolic model of an organism or community that the file does not name. It holds 4 reactions and 2 genes.

reaction | equation | compartment | EC | gene rule | PMID
R00278: pyridoxine 5'-phosphate:oxygen oxidoreductase | O2, oxygen + Pyridoxine phosphate -> Pyridoxal phosphate + Hydrogen peroxide | chloroplast | - | ATAre_6_5G48410 | -
R00277: pyridoxamine-5'-phosphate:oxygen oxidoreductase (deaminating) | H2O, water + O2, oxygen + H+, proton + Pyridoxamine phosphate -> Pyridoxal phosphate + Hydrogen peroxide + Ammonia | chloroplast | - | ATAre_6_5G48410 | -
R01708: pyridoxine:NADP+ 4-oxidoreductase | NADP+ + Pyridoxine -> NADPH + H+, proton + Pyridoxal | chloroplast | - | ATAre_6_5G51830 | -
R01708_REV: pyridoxine:NADP+ 4-oxidoreductase (reversible) | NADPH + H+, proton + Pyridoxal -> NADP+ + Pyridoxine | chloroplast | - | ATAre_6_5G51830 | -

Genes: ATAre_6_5G48410, ATAre_6_5G51830